# Flagellar assembly - Chlamydia trachomatis F/SW5
KEGG pathway cfw02040
Organism: Chlamydia trachomatis F/SW5 (Prokaryotes > Bacteria > Chlamydiota > Chlamydia)
The steps and any description are KEGG's general ones. This genome's genes are matched to them by orthology.
Class: Cellular Processes > Cell motility

Genes:
fliF (FSW5_7311): flagellar M-Ring Protein [K02409]
FSW5_7301: conserved hypothetical protein [K02411]
fliI (FSW5_7291): flagellum-specific ATP synthase [K02412; EC 7.4.2.8]
sctQ (FSW5_6841): Type III secretion component, basal body [K02417]
flhA (FSW5_0611): Flagellar biosynthesis protein (export) [K02400]
rpoD (FSW5_6261): RNA polymerase sigma factor [K03086]
rpoN (FSW5_6201): RNA polymerase sigma-54 factor [K03092]
fliA (FSW5_0621): RNA polymerase sigma factor [K02405]
